CS_bin_14_pep (JianfengLiu1/Biohydrogen_GEMs_iMeta): Reactions with no subsystem
Organism: an organism or community that the file does not name
8 reactions and 3 genes.

1. L-aspartate oxidase (deaminating; oxaloacetate) (ASPO5_2)
   L-Aspartate + H2O + O2 => Hydrogen peroxide + H+ + Ammonia + Oxaloacetate  (cytosol)
   Genes: CS_bin_14_GM001500

2. Carboxylic acid dissociation (H2CO3D2)
   H+ + Bicarbonate <=> Carbonic acid  (cytosol)
   Genes: none (spontaneous)

3. Tryptophan synthase (TRPS3_1)
   C'-(3-Indolyl)-glycerol 3-phosphate => Glyceraldehyde 3-phosphate + Indole  (cytosol)
   Genes: CS_bin_14_GM001658 and CS_bin_14_GM001659

4. Tryptophan synthase (TRPS2_1)
   Indole + L-Serine <=> H2O + L-Tryptophan  (cytosol)
   Genes: CS_bin_14_GM001658 and CS_bin_14_GM001659

5. Biomass reaction (Growth)
   0.000223 10-Formyltetrahydrofolate + 0.513689 L-Alanine + 0.000223 S-Adenosyl-L-methionine + 0.295792 L-Arginine + 0.241055 L-Asparagine + 0.241055 L-Aspartate + 54.1248 ATP + 0.005205 Calcium + 0.005205 Chloride + 0.000576 CoA + 0.0001 Co2+ + 0.133508 CTP + 0.000709 Copper + 0.09158 L-Cysteine + 0.026166 DATP + 0.027017 DCTP + 0.027017 DGTP + 0.026166 DTTP + 0.000223 FAD + 0.006715 Fe2+ + 0.007808 Iron (Fe3+) + 0.26316 L-Glutamine + 0.26316 L-Glutamate + 0.612638 Glycine + 0.215096 GTP + 48.6015 H2O + 0.094738 L-Histidine + 0.290529 L-Isoleucine + 0.195193 Potassium + 0.450531 L-Leucine + 0.343161 L-Lysine + 0.153686 L-Methionine + 0.008675 Magnesium + 0.000223 5,10-Methylenetetrahydrofolate + 0.000691 Manganese + 0.0001 Menaquinol 8 + 0.001831 NAD+ + 0.000447 NADP+ + 0.185265 L-Phenylalanine + 0.221055 L-Proline + 0.000223 Pyridoxal 5'-phosphate + 0.000223 Riboflavin C17H20N4O6 + 0.215792 L-Serine + 0.004338 Sulfate + 0.000223 5,6,7,8-Tetrahydrofolate + 0.000223 Thiamine diphosphate + 0.253687 L-Threonine + 0.056843 L-Tryptophan + 0.137896 L-Tyrosine + 0.1 Undecaprenyl-diphospho-N-acetylmuramoyl-(N-acetylglucosamine)-L-ala-D-glu-meso-2,6-diaminopimeloyl-D-ala-D-ala + 0.144104 UTP + 0.423162 L-Valine + 0.000341 Zinc => 53.95 ADP + 53.95 H+ + 53.9457 Phosphate + 0.773903 Diphosphate  (cytosol)

6. PRBT
   H+ + Ammonia + 5-Phospho-alpha-D-ribose 1-diphosphate => Diphosphate + 5-Phospho-beta-D-ribosylamine  (cytosol)

7. NADH
   NADH <=> NAD+  (cytosol)

8. NADPH
   NADPH <=> NADP+  (cytosol)

Genes: CS_bin_14_GM001500, CS_bin_14_GM001658, CS_bin_14_GM001659